One subsystem of Generic genome-scale metabolic model of Homo sapiens (QuantitativeBiology/ai-hackathon-humangem), a genome-scale metabolic model of Homo sapiens: 4018 reactions and 538 genes (part 14 of 24).

- calcidiol [cytosol] <=> calcidiol [mitochondria]. transport of calcidiol (cytosol to mitochondria), no gene assigned. MetaNetX MNXR94739.
- calcidiol [cytosol] <=> calcidiol [extracellular]. transport of calcidiol (cytosol to extracellular), no gene assigned. MetaNetX MNXR94739.
- 1-piperideine-6-carboxylate [cytosol] <=> 1-piperideine-6-carboxylate [peroxisome]. transport of 1-piperideine-6-carboxylate (cytosol to peroxisome), encoded by PXMP2. PMID 19352492. MetaNetX MNXR138865. PXMP2 forms a non-selective pore in the peroxisomal membrane; Pxmp2-/- mice keep part of this permeability (PMID:19352492)
- [protein]-L-lysine [cytosol] <=> [protein]-L-lysine [extracellular]. transport of [protein]-L-lysine (cytosol to extracellular), no gene assigned.
- [protein]-L-lysine [cytosol] => [protein]-L-lysine [nucleus]. transport of [protein]-L-lysine (cytosol to nucleus), encoded by IPO4. PMID 36103578. MetaNetX MNXR102489.
- [protein]-N6,N6,N6-trimethyl-L-lysine [nucleus] => [protein]-N6,N6,N6-trimethyl-L-lysine [endoplasmic reticulum]. transport of [protein]-N6,N6,N6-trimethyl-L-lysine (nucleus to endoplasmic reticulum), no gene assigned. MetaNetX MNXR102039.
- N6,N6,N6-trimethyl-L-lysine [endoplasmic reticulum] => N6,N6,N6-trimethyl-L-lysine [cytosol]. transport of N6,N6,N6-trimethyl-L-lysine (cytosol to endoplasmic reticulum), no gene assigned. MetaNetX MNXR104900.
- N6,N6,N6-trimethyl-L-lysine [cytosol] <=> N6,N6,N6-trimethyl-L-lysine [extracellular]. Transport of N6, N6, N6-Trimethyl-L-Lysine, Diffusion, no gene assigned. MetaNetX MNXR104900.
- debrisoquin [cytosol] => debrisoquin [extracellular]. transport of debrisoquin (cytosol to extracellular), encoded by SLC22A2. MetaNetX MNXR97223. Closed in the default model.
- 4-hydroxy-debrisoquine [cytosol] <=> 4-hydroxy-debrisoquine [extracellular]. transport of 4-hydroxy-debrisoquine (cytosol to extracellular), no gene assigned. MetaNetX MNXR95014.
- 4-nitrocatechol [cytosol] <=> 4-nitrocatechol [extracellular]. transport of 4-nitrocatechol (cytosol to extracellular), no gene assigned. MetaNetX MNXR94732.
- coumarin [cytosol] <=> coumarin [extracellular]. transport of coumarin (cytosol to extracellular), no gene assigned.
- umbelliferone [cytosol] <=> umbelliferone [extracellular]. transport of umbelliferone (cytosol to extracellular), no gene assigned. MetaNetX MNXR100576.
- antipyrine [cytosol] <=> antipyrine [extracellular]. transport of antipyrine (cytosol to extracellular), no gene assigned. MetaNetX MNXR95847.
- edaravone [cytosol] <=> edaravone [extracellular]. transport of edaravone (cytosol to extracellular), no gene assigned.
- omeprazole [cytosol] <=> omeprazole [extracellular]. transport of omeprazole (cytosol to extracellular), no gene assigned. MetaNetX MNXR102184.
- 5-hydroxy-omeprazole [cytosol] <=> 5-hydroxy-omeprazole [extracellular]. transport of 5-hydroxy-omeprazole (cytosol to extracellular), no gene assigned. MetaNetX MNXR95079.
- paclitaxel [cytosol] <=> paclitaxel [extracellular]. transport of paclitaxel (cytosol to extracellular), no gene assigned. MetaNetX MNXR104736.
- 6-hydroxypaclitaxel [cytosol] <=> 6-hydroxypaclitaxel [extracellular]. transport of 6-hydroxypaclitaxel (cytosol to extracellular), no gene assigned. MetaNetX MNXR100742.
- tolbutamide [cytosol] <=> tolbutamide [extracellular]. transport of tolbutamide (cytosol to extracellular), no gene assigned. MetaNetX MNXR104915.
- 4-hydroxy-tolbutamide [cytosol] <=> 4-hydroxy-tolbutamide [extracellular]. transport of 4-hydroxy-tolbutamide (cytosol to extracellular), no gene assigned. MetaNetX MNXR95037.
- nifedipine [cytosol] <=> nifedipine [extracellular]. transport of nifedipine (cytosol to extracellular), no gene assigned. MetaNetX MNXR188507.
- hydroxy-nifedipine [cytosol] <=> hydroxy-nifedipine [extracellular]. transport of hydroxy-nifedipine (cytosol to extracellular), no gene assigned.
- ebastine [cytosol] <=> ebastine [extracellular]. transport of ebastine (cytosol to extracellular), no gene assigned.
- ebastine [cytosol] <=> ebastine [endoplasmic reticulum]. transport of ebastine (cytosol to endoplasmic reticulum), no gene assigned. MetaNetX MNXR97870.
- hydroxylated-ebastine [cytosol] <=> hydroxylated-ebastine [endoplasmic reticulum]. transport of hydroxylated-ebastine (cytosol to endoplasmic reticulum), no gene assigned. MetaNetX MNXR97869.
- hydroxylated-ebastine [cytosol] <=> hydroxylated-ebastine [extracellular]. transport of hydroxylated-ebastine (cytosol to extracellular), no gene assigned. MetaNetX MNXR97869.
- (S)-3-sulfolactate [mitochondria] => (S)-3-sulfolactate [cytosol]. transport of (S)-3-sulfolactate (cytosol to mitochondria), no gene assigned. MetaNetX MNXR104441.
- (S)-3-sulfolactate [cytosol] => (S)-3-sulfolactate [extracellular]. transport of (S)-3-sulfolactate (cytosol to extracellular), no gene assigned. MetaNetX MNXR104441.
- deoxyribose [cytosol] <=> deoxyribose [extracellular]. transport of deoxyribose (cytosol to extracellular), no gene assigned.
- 2-methylcitrate [cytosol] <=> 2-methylcitrate [extracellular]. transport of 2-methylcitrate (cytosol to extracellular), no gene assigned. MetaNetX MNXR152597.
- 3,4-dihydroxyphenylethyleneglycol [cytosol] <=> 3,4-dihydroxyphenylethyleneglycol [extracellular]. transport of 3,4-dihydroxyphenylethyleneglycol (cytosol to extracellular), no gene assigned. MetaNetX MNXR94834.
- cGMP [cytosol] <=> cGMP [nucleus]. transport of cGMP (cytosol to nucleus), no gene assigned. MetaNetX MNXR94849.
- cGMP [cytosol] <=> cGMP [Golgi apparatus]. transport of cGMP (cytosol to Golgi apparatus), no gene assigned.
- cAMP [cytosol] <=> cAMP [Golgi apparatus]. transport of cAMP (cytosol to Golgi apparatus), no gene assigned. Rhea 76223; MetaNetX MNXR124056.
- L-3-amino-isobutanoate [mitochondria] => L-3-amino-isobutanoate [cytosol]. transport of L-3-amino-isobutanoate (cytosol to mitochondria), encoded by ABAT. MetaNetX MNXR94853.
- L-3-amino-isobutanoate [cytosol] => L-3-amino-isobutanoate [extracellular]. transport of L-3-amino-isobutanoate (cytosol to extracellular), no gene assigned. MetaNetX MNXR94853.
- L-3-amino-isobutanoate [extracellular] + 2 Na+ [extracellular] <=> L-3-amino-isobutanoate [cytosol] + 2 Na+ [cytosol]. 3-Amino-Isobutyrate Transport, Sodium Symport, no gene assigned. PMID 21501141, 15058382, 18195088. MetaNetX MNXR153906.
- H+ [extracellular] + L-3-amino-isobutanoate [extracellular] <=> H+ [cytosol] + L-3-amino-isobutanoate [cytosol]. 3-Amino-Isobutyrate Transport, Proton Symport, no gene assigned. PMID 21501141, 15058382, 18195088.
- norepinephrine sulfate [cytosol] => norepinephrine sulfate [extracellular]. transport of norepinephrine sulfate (cytosol to extracellular), no gene assigned. MetaNetX MNXR102015.
- 4-nitrophenyl-sulfate [cytosol] <=> 4-nitrophenyl-sulfate [extracellular]. transport of 4-nitrophenyl-sulfate (cytosol to extracellular), no gene assigned. MetaNetX MNXR95041.
- 4-pyridoxate [cytosol] + ATP [cytosol] + H2O [cytosol] => 4-pyridoxate [extracellular] + ADP [cytosol] + H+ [cytosol] + Pi [cytosol]. transport of 4-pyridoxate (cytosol to extracellular), no gene assigned. MetaNetX MNXR95053.
- 5-alpha-dihydrotestosterone [cytosol] <=> 5-alpha-dihydrotestosterone [extracellular]. transport of 5-alpha-dihydrotestosterone (cytosol to extracellular), no gene assigned. MetaNetX MNXR95060.
- pentaglutamyl-folate(DHF) [cytosol] => pentaglutamyl-folate(DHF) [lysosome]. transport of pentaglutamyl-folate(DHF) (cytosol to lysosome), no gene assigned. MetaNetX MNXR95068.
- pentaglutamyl-folate(THF) [mitochondria] => pentaglutamyl-folate(THF) [cytosol]. transport of pentaglutamyl-folate(THF) (cytosol to mitochondria), no gene assigned. MetaNetX MNXR95093.
- pentaglutamyl-folate(THF) [cytosol] => pentaglutamyl-folate(THF) [lysosome]. transport of pentaglutamyl-folate(THF) (cytosol to lysosome), no gene assigned. MetaNetX MNXR95093.
- hexaglutamyl-folate(DHF) [mitochondria] => hexaglutamyl-folate(DHF) [cytosol]. transport of hexaglutamyl-folate(DHF) (cytosol to mitochondria), no gene assigned. MetaNetX MNXR95096.
- hexaglutamyl-folate(DHF) [cytosol] => hexaglutamyl-folate(DHF) [lysosome]. transport of hexaglutamyl-folate(DHF) (cytosol to lysosome), no gene assigned. MetaNetX MNXR95096.
- hexaglutamyl-folate(THF) [mitochondria] => hexaglutamyl-folate(THF) [cytosol]. transport of hexaglutamyl-folate(THF) (cytosol to mitochondria), no gene assigned. MetaNetX MNXR95105.
- hexaglutamyl-folate(THF) [cytosol] => hexaglutamyl-folate(THF) [lysosome]. transport of hexaglutamyl-folate(THF) (cytosol to lysosome), no gene assigned. MetaNetX MNXR95105.
- heptaglutamyl-folate(DHF) [mitochondria] => heptaglutamyl-folate(DHF) [cytosol]. transport of heptaglutamyl-folate(DHF) (cytosol to mitochondria), no gene assigned. MetaNetX MNXR95109.
- heptaglutamyl-folate(DHF) [cytosol] => heptaglutamyl-folate(DHF) [lysosome]. transport of heptaglutamyl-folate(DHF) (cytosol to lysosome), no gene assigned. MetaNetX MNXR95109.
- heptaglutamyl-folate(THF) [mitochondria] => heptaglutamyl-folate(THF) [cytosol]. transport of heptaglutamyl-folate(THF) (cytosol to mitochondria), no gene assigned. MetaNetX MNXR95112.
- heptaglutamyl-folate(THF) [cytosol] => heptaglutamyl-folate(THF) [lysosome]. transport of heptaglutamyl-folate(THF) (cytosol to lysosome), no gene assigned. MetaNetX MNXR95112.
- dihydrofolate [cytosol] <=> dihydrofolate [lysosome]. transport of dihydrofolate (cytosol to lysosome), no gene assigned. MetaNetX MNXR97404.
- gal-glcnac-gal-globoside [cytosol] <=> gal-glcnac-gal-globoside [Golgi apparatus]. transport of gal-glcnac-gal-globoside (cytosol to Golgi apparatus), no gene assigned. MetaNetX MNXR99929.
- gal-glcnac-gal-globoside [cytosol] <=> gal-glcnac-gal-globoside [extracellular]. transport of gal-glcnac-gal-globoside (cytosol to extracellular), no gene assigned. MetaNetX MNXR99929.
- sialyl(1,3)-sialyl(2,6)-galactosylgloboside [cytosol] <=> sialyl(1,3)-sialyl(2,6)-galactosylgloboside [Golgi apparatus]. transport of sialyl(1,3)-sialyl(2,6)... (cytosol to Golgi apparatus), no gene assigned. MetaNetX MNXR95280.
- sialyl(1,3)-sialyl(2,6)-galactosylgloboside [cytosol] <=> sialyl(1,3)-sialyl(2,6)-galactosylgloboside [extracellular]. transport of sialyl(1,3)-sialyl(2,6)... (cytosol to extracellular), no gene assigned. MetaNetX MNXR95280.
- sialyl(2,3)-sialyl(2,6)-galactosylgloboside [cytosol] <=> sialyl(2,3)-sialyl(2,6)-galactosylgloboside [Golgi apparatus]. transport of sialyl(2,3)-sialyl(2,6)... (cytosol to Golgi apparatus), no gene assigned. MetaNetX MNXR95282.
- sialyl(2,3)-sialyl(2,6)-galactosylgloboside [cytosol] <=> sialyl(2,3)-sialyl(2,6)-galactosylgloboside [extracellular]. transport of sialyl(2,3)-sialyl(2,6)... (cytosol to extracellular), no gene assigned. MetaNetX MNXR95282.
- disialylgalactosylgloboside [cytosol] <=> disialylgalactosylgloboside [Golgi apparatus]. transport of disialylgalactosylgloboside (cytosol to Golgi apparatus), no gene assigned. MetaNetX MNXR95286.
- disialylgalactosylgloboside [cytosol] <=> disialylgalactosylgloboside [extracellular]. transport of disialylgalactosylgloboside (cytosol to extracellular), no gene assigned. MetaNetX MNXR95286.
- alpha-GalNAc-globoside [cytosol] <=> alpha-GalNAc-globoside [Golgi apparatus]. transport of alpha-GalNAc-globoside (cytosol to Golgi apparatus), no gene assigned. MetaNetX MNXR95231.
- alpha-GalNAc-globoside [cytosol] <=> alpha-GalNAc-globoside [lysosome]. transport of alpha-GalNAc-globoside (cytosol to lysosome), no gene assigned. MetaNetX MNXR95231.
- globoside [cytosol] <=> globoside [lysosome]. transport of globoside (cytosol to lysosome), no gene assigned. MetaNetX MNXR100058.
- D-galactosyl-N-acylsphingosine [cytosol] <=> D-galactosyl-N-acylsphingosine [Golgi apparatus]. transport of D-galactosyl-N-acylsphingosine (cytosol to Golgi apparatus), no gene assigned.
- sulfatide galactocerebroside [cytosol] <=> sulfatide galactocerebroside [Golgi apparatus]. transport of sulfatide galactocerebroside (cytosol to Golgi apparatus), no gene assigned. MetaNetX MNXR104359.
- sulfatide galactocerebroside [cytosol] <=> sulfatide galactocerebroside [lysosome]. transport of sulfatide galactocerebroside (cytosol to lysosome), no gene assigned. MetaNetX MNXR104359.
- digalactosylceramidesulfate [cytosol] <=> digalactosylceramidesulfate [Golgi apparatus]. transport of digalactosylceramidesulfate (cytosol to Golgi apparatus), no gene assigned. MetaNetX MNXR97459.
- digalactosylceramidesulfate [cytosol] <=> digalactosylceramidesulfate [extracellular]. transport of digalactosylceramidesulfate (cytosol to extracellular), no gene assigned. MetaNetX MNXR97459.
- digalactosylceramide [cytosol] <=> digalactosylceramide [Golgi apparatus]. transport of digalactosylceramide (cytosol to Golgi apparatus), no gene assigned.
- digalactosylceramide [cytosol] <=> digalactosylceramide [lysosome]. transport of digalactosylceramide (cytosol to lysosome), no gene assigned.
- fucosyl-galactosylgloboside [cytosol] <=> fucosyl-galactosylgloboside [Golgi apparatus]. transport of fucosyl-galactosylgloboside (cytosol to Golgi apparatus), no gene assigned. MetaNetX MNXR99700.
- fucosyl-galactosylgloboside [cytosol] <=> fucosyl-galactosylgloboside [extracellular]. transport of fucosyl-galactosylgloboside (cytosol to extracellular), no gene assigned. MetaNetX MNXR99700.
- acetyl-CoA [cytosol] <=> acetyl-CoA [Golgi apparatus]. transport of acetyl-CoA (cytosol to Golgi apparatus), encoded by SLC33A1. Rhea 75039; MetaNetX MNXR190521.
- 9-O-acetylated-GD3 [cytosol] <=> 9-O-acetylated-GD3 [extracellular]. transport of 9-O-acetylated-GD3 (cytosol to extracellular), no gene assigned. MetaNetX MNXR102104.
- 9-O-acetylated-GD3 [cytosol] <=> 9-O-acetylated-GD3 [Golgi apparatus]. transport of 9-O-acetylated-GD3 (cytosol to Golgi apparatus), no gene assigned. MetaNetX MNXR102104.
- 9-O-acetylated-GT3 [cytosol] <=> 9-O-acetylated-GT3 [extracellular]. transport of 9-O-acetylated-GT3 (cytosol to extracellular), no gene assigned. MetaNetX MNXR102106.
- 9-O-acetylated-GT3 [cytosol] <=> 9-O-acetylated-GT3 [Golgi apparatus]. transport of 9-O-acetylated-GT3 (cytosol to Golgi apparatus), no gene assigned. MetaNetX MNXR102106.
- sphingosine-1-phosphate [cytosol] <=> sphingosine-1-phosphate [endoplasmic reticulum]. transport of sphingosine-1-phosphate (cytosol to endoplasmic reticulum), no gene assigned. Rhea 38667; MetaNetX MNXR188854.
- sphingosine [cytosol] <=> sphingosine [endoplasmic reticulum]. transport of sphingosine (cytosol to endoplasmic reticulum), no gene assigned. MetaNetX MNXR195576.
- sphinganine-1-phosphate [cytosol] <=> sphinganine-1-phosphate [endoplasmic reticulum]. transport of sphinganine-1-phosphate (cytosol to endoplasmic reticulum), no gene assigned. Rhea 38671; MetaNetX MNXR188852.
- sphinganine-1-phosphate [cytosol] <=> sphinganine-1-phosphate [extracellular]. transport of sphinganine-1-phosphate (cytosol to extracellular), no gene assigned. Rhea 38671; MetaNetX MNXR188852.
- SM pool [cytosol] <=> SM pool [Golgi apparatus]. transport of SM pool (cytosol to Golgi apparatus), no gene assigned. MetaNetX MNXR104488.
- SM pool [Golgi apparatus] => SM pool [extracellular]. Vesicle Transport of Sphingomyelin from Golgi to Extracellular, no gene assigned. MetaNetX MNXR104488.
- ATP [lysosome] + H2O [lysosome] + SM pool [extracellular] => ADP [lysosome] + H+ [lysosome] + Pi [lysosome] + SM pool [lysosome]. Endocytosis of Sphingomyelin, no gene assigned. MetaNetX MNXR162754.
- sphingosylphosphorylcholine [cytosol] <=> sphingosylphosphorylcholine [extracellular]. transport of sphingosylphosphorylcholine (cytosol to extracellular), no gene assigned. MetaNetX MNXR104479.
- galgalgalthcrm heparan sulfate [cytosol] <=> galgalgalthcrm heparan sulfate [Golgi apparatus]. transport of galgalgalthcrm heparan sulfate (cytosol to Golgi apparatus), no gene assigned. MetaNetX MNXR99972.
- galgalgalthcrm heparan sulfate [cytosol] <=> galgalgalthcrm heparan sulfate [extracellular]. transport of galgalgalthcrm heparan sulfate (cytosol to extracellular), no gene assigned. MetaNetX MNXR99972.
- fucacgalfucgalacglcgalgluside heparan sulfate [cytosol] <=> fucacgalfucgalacglcgalgluside heparan sulfate [Golgi apparatus]. transport of G00043 (cytosol to Golgi apparatus), no gene assigned. MetaNetX MNXR99678.
- fucacgalfucgalacglcgalgluside heparan sulfate [cytosol] <=> fucacgalfucgalacglcgalgluside heparan sulfate [extracellular]. transport of G00043 (cytosol to extracellular), no gene assigned. MetaNetX MNXR99678.
- fucgalfucgalacglcgalgluside heparan sulfate [cytosol] <=> fucgalfucgalacglcgalgluside heparan sulfate [Golgi apparatus]. transport of fucgalfucgalacglcgalgluside heparan... (cytosol to Golgi apparatus), no gene assigned. MetaNetX MNXR99698.
- fucgalfucgalacglcgalgluside heparan sulfate [cytosol] <=> fucgalfucgalacglcgalgluside heparan sulfate [extracellular]. transport of fucgalfucgalacglcgalgluside heparan... (cytosol to extracellular), no gene assigned. MetaNetX MNXR99698.
- Leb Glycolipid [cytosol] <=> Leb Glycolipid [Golgi apparatus]. transport of glycolipid (cytosol to Golgi apparatus), no gene assigned. MetaNetX MNXR99694.
- Leb Glycolipid [cytosol] <=> Leb Glycolipid [extracellular]. transport of glycolipid (cytosol to extracellular), no gene assigned. MetaNetX MNXR99694.
- galfuc12gal14acglcgalgluside heparan sulfate [cytosol] <=> galfuc12gal14acglcgalgluside heparan sulfate [Golgi apparatus]. transport of galfuc12gal14acglcgalgluside heparan... (cytosol to Golgi apparatus), no gene assigned. MetaNetX MNXR99966.
- galfuc12gal14acglcgalgluside heparan sulfate [cytosol] <=> galfuc12gal14acglcgalgluside heparan sulfate [extracellular]. transport of galfuc12gal14acglcgalgluside heparan... (cytosol to extracellular), no gene assigned. MetaNetX MNXR99966.
- type III A glycolipid [cytosol] <=> type III A glycolipid [Golgi apparatus]. transport of type III A glycolipid (cytosol to Golgi apparatus), no gene assigned. MetaNetX MNXR95237.
- type III A glycolipid [cytosol] <=> type III A glycolipid [extracellular]. transport of type III A glycolipid (cytosol to extracellular), no gene assigned. MetaNetX MNXR95237.
- type IIIAb [cytosol] <=> type IIIAb [Golgi apparatus]. transport of type IIIAb (cytosol to Golgi apparatus), no gene assigned. MetaNetX MNXR95239.
- type IIIAb [cytosol] <=> type IIIAb [extracellular]. transport of type IIIAb (cytosol to extracellular), no gene assigned. MetaNetX MNXR95239.
- G00083 [cytosol] <=> G00083 [Golgi apparatus]. transport of galfucgalacglcgal14acglcgalglus... (cytosol to Golgi apparatus), no gene assigned. MetaNetX MNXR99968.
- galgalfucfucgalacglcgalacglcgal14acglcgalgluside heparan sulfate [cytosol] <=> galgalfucfucgalacglcgalacglcgal14acglcgalgluside heparan sulfate [Golgi apparatus]. transport of galgalfucfucgalacglcgalacglcgal... (cytosol to Golgi apparatus), no gene assigned. MetaNetX MNXR99970.
- galgalfucfucgalacglcgalacglcgal14acglcgalgluside heparan sulfate [cytosol] <=> galgalfucfucgalacglcgalacglcgal14acglcgalgluside heparan sulfate [extracellular]. transport of galgalfucfucgalacglcgalacglcgal... (cytosol to extracellular), no gene assigned. MetaNetX MNXR99970.
- fucfucfucgalacglc13galacglcgal14acglcgalgluside heparan sulfate [cytosol] <=> fucfucfucgalacglc13galacglcgal14acglcgalgluside heparan sulfate [Golgi apparatus]. transport of fucfucfucgalacglc13galacglcgal1... (cytosol to Golgi apparatus), no gene assigned. MetaNetX MNXR99690.
- fucfucfucgalacglc13galacglcgal14acglcgalgluside heparan sulfate [cytosol] <=> fucfucfucgalacglc13galacglcgal14acglcgalgluside heparan sulfate [extracellular]. transport of fucfucfucgalacglc13galacglcgal1... (cytosol to extracellular), no gene assigned. MetaNetX MNXR99690.
- fucfuc132galacglcgal14acglcgalgluside heparan sulfate [cytosol] <=> fucfuc132galacglcgal14acglcgalgluside heparan sulfate [Golgi apparatus]. transport of fucfuc132galacglcgal14acglcgalg... (cytosol to Golgi apparatus), no gene assigned. MetaNetX MNXR99688.
- fucfuc132galacglcgal14acglcgalgluside heparan sulfate [cytosol] <=> fucfuc132galacglcgal14acglcgalgluside heparan sulfate [extracellular]. transport of fucfuc132galacglcgal14acglcgalg... (cytosol to extracellular), no gene assigned. MetaNetX MNXR99688.
- fucfucfucgalacglcgal14acglcgalgluside heparan sulfate [cytosol] <=> fucfucfucgalacglcgal14acglcgalgluside heparan sulfate [Golgi apparatus]. transport of fucfucfucgalacglcgal14acglcgalg... (cytosol to Golgi apparatus), no gene assigned. MetaNetX MNXR99692.
- fucfucfucgalacglcgal14acglcgalgluside heparan sulfate [cytosol] <=> fucfucfucgalacglcgal14acglcgalgluside heparan sulfate [extracellular]. transport of fucfucfucgalacglcgal14acglcgalg... (cytosol to extracellular), no gene assigned. MetaNetX MNXR99692.
- IV3Neu5Ac,III4Fuc-Lc4Cer [cytosol] <=> IV3Neu5Ac,III4Fuc-Lc4Cer [Golgi apparatus]. transport of IV3Neu5Ac,III4Fuc-Lc4Cer (cytosol to Golgi apparatus), no gene assigned. MetaNetX MNXR99682.
- IV3Neu5Ac,III4Fuc-Lc4Cer [cytosol] <=> IV3Neu5Ac,III4Fuc-Lc4Cer [extracellular]. transport of IV3Neu5Ac,III4Fuc-Lc4Cer (cytosol to extracellular), no gene assigned. MetaNetX MNXR99682.
- lacto-N-fucopentaosyl-III-ceramide [cytosol] <=> lacto-N-fucopentaosyl-III-ceramide [Golgi apparatus]. transport of lacto-N-fucopentaosyl-III-ceramide (cytosol to Golgi apparatus), no gene assigned. MetaNetX MNXR99696.
- lacto-N-fucopentaosyl-III-ceramide [cytosol] <=> lacto-N-fucopentaosyl-III-ceramide [extracellular]. transport of lacto-N-fucopentaosyl-III-ceramide (cytosol to extracellular), no gene assigned. MetaNetX MNXR99696.
- 3,8-LD1 [cytosol] <=> 3,8-LD1 [Golgi apparatus]. transport of 3,8-LD1 (cytosol to Golgi apparatus), no gene assigned. MetaNetX MNXR95284.
- 3,8-LD1 [cytosol] <=> 3,8-LD1 [extracellular]. transport of 3,8-LD1 (cytosol to extracellular), no gene assigned. MetaNetX MNXR95284.
- III3Fuc-nLc6Cer [cytosol] <=> III3Fuc-nLc6Cer [Golgi apparatus]. transport of III3Fuc-nLc6Cer (cytosol to Golgi apparatus), no gene assigned. MetaNetX MNXR99674.
- III3Fuc-nLc6Cer [cytosol] <=> III3Fuc-nLc6Cer [extracellular]. transport of III3Fuc-nLc6Cer (cytosol to extracellular), no gene assigned. MetaNetX MNXR99674.
- VI3NeuAc-nLc6Cer [cytosol] <=> VI3NeuAc-nLc6Cer [Golgi apparatus]. transport of VI3NeuAc-nLc6Cer (cytosol to Golgi apparatus), no gene assigned. MetaNetX MNXR95293.
- VI3NeuAc-nLc6Cer [cytosol] <=> VI3NeuAc-nLc6Cer [extracellular]. transport of VI3NeuAc-nLc6Cer (cytosol to extracellular), no gene assigned. MetaNetX MNXR95293.
- L-arabinose [cytosol] <=> L-arabinose [extracellular]. transport of L-arabinose (cytosol to extracellular), no gene assigned. MetaNetX MNXR135734.
- L-arabitol [cytosol] => L-arabitol [extracellular]. transport of L-arabitol (cytosol to extracellular), no gene assigned. MetaNetX MNXR152735.
- L-gulono-1,4-lactone [cytosol] => L-gulono-1,4-lactone [endoplasmic reticulum]. transport of L-gulono-1,4-lactone (cytosol to endoplasmic reticulum), no gene assigned. MetaNetX MNXR191117.
- D-glucurono-6,3-lactone [cytosol] <=> D-glucurono-6,3-lactone [endoplasmic reticulum]. transport of D-glucurono-6,3-lactone (cytosol to endoplasmic reticulum), no gene assigned. MetaNetX MNXR100149.
- L-gulonate [endoplasmic reticulum] => L-gulonate [cytosol]. transport of L-gulonate (cytosol to endoplasmic reticulum), no gene assigned. MetaNetX MNXR100474.
- acetaldehyde [cytosol] <=> acetaldehyde [mitochondria]. transport of acetaldehyde (cytosol to mitochondria), no gene assigned. MetaNetX MNXR95212.
- acetaldehyde [cytosol] <=> acetaldehyde [endoplasmic reticulum]. transport of acetaldehyde (cytosol to endoplasmic reticulum), no gene assigned. MetaNetX MNXR95212.
- acetaldehyde [cytosol] <=> acetaldehyde [peroxisome]. transport of acetaldehyde (cytosol to peroxisome), no gene assigned. MetaNetX MNXR95212.
- N-acetylgalactosamine [lysosome] => N-acetylgalactosamine [cytosol]. transport of N-acetylgalactosamine (cytosol to lysosome), no gene assigned. MetaNetX MNXR192632.
- N-acetylgalactosamine [cytosol] => N-acetylgalactosamine [extracellular]. N-Acetylgalactosamine Export, no gene assigned. PMID 25901891. MetaNetX MNXR192632.
- chitin-component [cytosol] <=> chitin-component [extracellular]. transport of chitin-component (cytosol to extracellular), no gene assigned. MetaNetX MNXR178384.
- glucosaminyl-acylphosphatidylinositol [cytosol] => glucosaminyl-acylphosphatidylinositol [endoplasmic reticulum]. transport of glucosaminyl-acylphosphatidylinositol (cytosol to endoplasmic reticulum), no gene assigned. MetaNetX MNXR99918.
- H2O2 [cytosol] <=> H2O2 [extracellular]. transport of H2O2 (cytosol to extracellular), encoded by AQP3 or AQP8 or AQP9. PMID 20724658, 31546170. Rhea 74375; MetaNetX MNXR98640.
- O2- [cytosol] <=> O2- [mitochondria]. transport of O2- (cytosol to mitochondria), no gene assigned. MetaNetX MNXR191153.
- O2- [cytosol] <=> O2- [nucleus]. transport of O2- (cytosol to nucleus), no gene assigned. MetaNetX MNXR191153.
- O2- [cytosol] <=> O2- [peroxisome]. transport of O2- (cytosol to peroxisome), no gene assigned. MetaNetX MNXR191153.
- 2,6-dimethylheptanoyl-carnitine [cytosol] <=> 2,6-dimethylheptanoyl-carnitine [extracellular]. transport of 2,6-dimethylheptanoyl-carnitine (cytosol to extracellular), no gene assigned.
- creatine-phosphate [mitochondria] => creatine-phosphate [cytosol]. transport of creatine-phosphate (cytosol to mitochondria), no gene assigned. MetaNetX MNXR102417.
- creatine-phosphate [cytosol] <=> creatine-phosphate [extracellular]. Transport of Creatine Phosphate, Extracellular (Assumed Diffusion), no gene assigned. MetaNetX MNXR102417.
- dAMP [cytosol] <=> dAMP [lysosome]. transport of dAMP (cytosol to lysosome), no gene assigned. MetaNetX MNXR97136.
- lactaldehyde [cytosol] <=> lactaldehyde [mitochondria]. transport of lactaldehyde (cytosol to mitochondria), no gene assigned.
- (R)-S-lactoylglutathione [cytosol] <=> (R)-S-lactoylglutathione [mitochondria]. transport of (R)-S-lactoylglutathione (cytosol to mitochondria), no gene assigned. MetaNetX MNXR158861.
- 1-alkyl-2-lysoglycerol-3-phosphocholine [cytosol] <=> 1-alkyl-2-lysoglycerol-3-phosphocholine [extracellular]. transport of 1-alkyl-2-lysoglycerol-3-phosphocholine (cytosol to extracellular), no gene assigned. MetaNetX MNXR95650.
- tyramine-O-sulfate [cytosol] => tyramine-O-sulfate [extracellular]. transport of tyramine-O-sulfate (cytosol to extracellular), no gene assigned. MetaNetX MNXR104983.
- indole-3-acetaldehyde [cytosol] <=> indole-3-acetaldehyde [mitochondria]. transport of indole-3-acetaldehyde (cytosol to mitochondria), no gene assigned. MetaNetX MNXR100791.
- maltodecaose [cytosol] <=> maltodecaose [extracellular]. transport of maltodecaose (cytosol to extracellular), no gene assigned. MetaNetX MNXR142864.
- maltose [cytosol] <=> maltose [extracellular]. transport of maltose (cytosol to extracellular), no gene assigned.
- maltose [cytosol] <=> maltose [lysosome]. transport of maltose (cytosol to lysosome), no gene assigned. MetaNetX MNXR205707.
- maltotriose [cytosol] <=> maltotriose [lysosome]. transport of maltotriose (cytosol to lysosome), no gene assigned. MetaNetX MNXR188351.
- androsterone [cytosol] <=> androsterone [extracellular]. transport of androsterone (cytosol to extracellular), no gene assigned. MetaNetX MNXR95838.
- androsterone [cytosol] <=> androsterone [endoplasmic reticulum]. transport of androsterone (cytosol to endoplasmic reticulum), no gene assigned. MetaNetX MNXR95838.
- limonene [cytosol] <=> limonene [extracellular]. transport of limonene (cytosol to extracellular), no gene assigned. MetaNetX MNXR101070.
- (-)-trans-carveol [cytosol] <=> (-)-trans-carveol [extracellular]. transport of (-)-trans-carveol (cytosol to extracellular), no gene assigned. MetaNetX MNXR96452.
- perillyl alcohol [cytosol] <=> perillyl alcohol [extracellular]. transport of perillyl alcohol (cytosol to extracellular), no gene assigned. MetaNetX MNXR102496.
- (+)-alpha-pinene [cytosol] <=> (+)-alpha-pinene [extracellular]. transport of (+)-alpha-pinene (cytosol to extracellular), no gene assigned. MetaNetX MNXR95896.
- alpha-pinene-oxide [cytosol] <=> alpha-pinene-oxide [extracellular]. transport of alpha-pinene-oxide (cytosol to extracellular), no gene assigned. MetaNetX MNXR95884.
- aquacob(III)alamin [extracellular] => aquacob(III)alamin [cytosol]. transport of aquacob(III)alamin (cytosol to extracellular), no gene assigned. MetaNetX MNXR95905.
- cob(II)alamin [cytosol] => cob(II)alamin [mitochondria]. transport of cob(II)alamin (cytosol to mitochondria), encoded by MMAA.
- N-acetyl-L-aspartate [mitochondria] => N-acetyl-L-aspartate [cytosol]. transport of N-acetyl-L-aspartate (cytosol to mitochondria), no gene assigned. MetaNetX MNXR138648.
- 3 Na+ [cytosol] + N-acetyl-L-aspartate [cytosol] <=> 3 Na+ [extracellular] + N-acetyl-L-aspartate [extracellular]. Transport of N-Acetyl-L-Aspartate, no gene assigned. PMID 15836629. Rhea 71947; MetaNetX MNXR159738.
- cytosine [cytosol] <=> cytosine [extracellular]. transport of cytosine (cytosol to extracellular), encoded by SLC29A2. Rhea 76639; MetaNetX MNXR96928.
- se-adenosylselenomethionine [cytosol] <=> se-adenosylselenomethionine [nucleus]. transport of se-adenosylselenomethionine (cytosol to nucleus), no gene assigned. MetaNetX MNXR104304.
- se-adenosyl-L-selenohomocysteine [cytosol] <=> se-adenosyl-L-selenohomocysteine [nucleus]. transport of se-adenosyl-L-selenohomocysteine (cytosol to nucleus), no gene assigned. MetaNetX MNXR104303.
- carbamoyl-phosphate [cytosol] + Pi [cytosol] + PPi [cytosol] <=> carbamoyl-phosphate [endoplasmic reticulum] + Pi [endoplasmic reticulum] + PPi [endoplasmic reticulum]. transport of carbamoyl-phosphate (cytosol to endoplasmic reticulum), no gene assigned.
- calcitroic acid [mitochondria] => calcitroic acid [cytosol]. transport of calcitroic acid (cytosol to mitochondria), no gene assigned. MetaNetX MNXR96491.
- calcitroic acid [cytosol] => calcitroic acid [extracellular]. transport of calcitroic acid (cytosol to extracellular), no gene assigned. MetaNetX MNXR96491.
- CO2 [cytosol] <=> CO2 [Golgi apparatus]. transport of CO2 (cytosol to Golgi apparatus), no gene assigned. Rhea 74891; MetaNetX MNXR96810.
- cortisol [cytosol] <=> cortisol [extracellular]. transport of cortisol (cytosol to extracellular), no gene assigned. MetaNetX MNXR96917.
- corticosterone [cytosol] <=> corticosterone [extracellular]. transport of corticosterone (cytosol to extracellular), no gene assigned. MetaNetX MNXR96918.
- corticosterone [cytosol] <=> corticosterone [mitochondria]. transport of corticosterone (cytosol to mitochondria), no gene assigned. MetaNetX MNXR96918.
- corticosterone [cytosol] <=> corticosterone [endoplasmic reticulum]. transport of corticosterone (cytosol to endoplasmic reticulum), no gene assigned. MetaNetX MNXR96918.
- 3-mercaptolactate-cysteine-disulfide [cytosol] => 3-mercaptolactate-cysteine-disulfide [extracellular]. transport of 3-mercaptolactate-cysteine-disulfide (cytosol to extracellular), no gene assigned. MetaNetX MNXR101467.
- beta-carotene [cytosol] <=> beta-carotene [extracellular]. transport of beta-carotene (cytosol to extracellular), no gene assigned. MetaNetX MNXR96450.
- retinoyl-glucuronide [endoplasmic reticulum] => retinoyl-glucuronide [cytosol]. transport of retinoyl-glucuronide (cytosol to endoplasmic reticulum), no gene assigned. MetaNetX MNXR104009.
- retinoyl-glucuronide [cytosol] => retinoyl-glucuronide [extracellular]. transport of retinoyl-glucuronide (cytosol to extracellular), no gene assigned. MetaNetX MNXR104009.
- 13-cis-retinoate [cytosol] => 13-cis-retinoate [endoplasmic reticulum]. transport of 13-cis-retinoate (cytosol to endoplasmic reticulum), no gene assigned. MetaNetX MNXR103427.
- 13-cis-retinoyl-glucuronide [endoplasmic reticulum] => 13-cis-retinoyl-glucuronide [cytosol]. transport of 13-cis-retinoyl-glucuronide (cytosol to endoplasmic reticulum), no gene assigned. MetaNetX MNXR104009.
- 13-cis-retinoyl-glucuronide [cytosol] => 13-cis-retinoyl-glucuronide [extracellular]. transport of 13-cis-retinoyl-glucuronide (cytosol to extracellular), no gene assigned. MetaNetX MNXR104009.
- dopamine-3-O-sulfate [cytosol] => dopamine-3-O-sulfate [extracellular]. transport of dopamine-3-O-sulfate (cytosol to extracellular), no gene assigned. MetaNetX MNXR97754.
- sarcosine [cytosol] <=> sarcosine [mitochondria]. transport of sarcosine (cytosol to mitochondria), no gene assigned. MetaNetX MNXR104273.
- 3 Na+ [extracellular] + selenate [extracellular] => 3 Na+ [cytosol] + selenate [cytosol]. transport of selenate (cytosol to extracellular), encoded by SLC13A1. Rhea 72079; MetaNetX MNXR104326. Closed in the default model.
- methanol [cytosol] <=> methanol [lysosome]. transport of methanol (cytosol to lysosome), no gene assigned. Rhea 34874, 34871; MetaNetX MNXR101464.
- ethanol [cytosol] <=> ethanol [peroxisome]. transport of ethanol (cytosol to peroxisome), no gene assigned. Rhea 35270, 35267; MetaNetX MNXR97980.
- D-tagatose [extracellular] => D-tagatose [cytosol]. transport of D-tagatose (cytosol to extracellular), no gene assigned. PMID 33715524. MetaNetX MNXR195579.
- galactose [lysosome] => galactose [cytosol]. transport of galactose (cytosol to lysosome), no gene assigned.
- galactose [cytosol] <=> galactose [extracellular]. transport of galactose (cytosol to extracellular), encoded by SLC2A3 or SLC2A1 or SLC2A2 or SLC2A10. PMID 11780753, 11882499, 12750891, 16669350, 1701966, 3399500.
- galactose [extracellular] + Na+ [extracellular] => galactose [cytosol] + Na+ [cytosol]. transport of galactose (cytosol to extracellular), no gene assigned.
- galactose [extracellular] + 2 H+ [extracellular] <=> galactose [cytosol] + 2 H+ [cytosol]. D-Galactose Transport via Proton Symport (EC 2.4.1.92), no gene assigned. PMID 11024018, 11034615, 12748858, 2490366, 8063771. MetaNetX MNXR100027.
- galactose [extracellular] + 2 Na+ [extracellular] => galactose [cytosol] + 2 Na+ [cytosol]. transport of galactose (cytosol to extracellular), encoded by SLC5A1.
- GSH [cytosol] => GSH [mitochondria]. transport of GSH (cytosol to mitochondria), encoded by SLC25A39 or SLC25A40. PMID 25637873, 34707288, 35513392. Rhea 74821, 74819; MetaNetX MNXR100449.
- hydroxypyruvate [cytosol] <=> hydroxypyruvate [mitochondria]. transport of hydroxypyruvate (cytosol to mitochondria), no gene assigned. MetaNetX MNXR100702.
- imidazole-4-acetaldehyde [cytosol] <=> imidazole-4-acetaldehyde [mitochondria]. transport of imidazole-4-acetaldehyde (cytosol to mitochondria), no gene assigned. MetaNetX MNXR205709.
- nicotinamide D-ribonucleotide [cytosol] <=> nicotinamide D-ribonucleotide [nucleus]. transport of nicotinamide D-ribonucleotide (cytosol to nucleus), no gene assigned. MetaNetX MNXR101972.
- PAP [Golgi apparatus] => PAP [cytosol]. transport of PAP (cytosol to Golgi apparatus), no gene assigned. MetaNetX MNXR188619.
- phenylacetylglutamine [cytosol] <=> phenylacetylglutamine [extracellular]. transport of phenylacetylglutamine (cytosol to extracellular), no gene assigned. MetaNetX MNXR102621.
- PI pool [cytosol] <=> PI pool [nucleus]. transport of PI pool (cytosol to nucleus), no gene assigned. PMID 29937227, 32530796. MetaNetX MNXR102336. Lipid with no transporter: the outer nuclear membrane is continuous with the ER and joins the inner nuclear membrane at the nuclear pores, so the lipid reaches the nuclear envelope and inner nuclear membrane by lateral diffusion in this continuous membrane (PMID:29937227, PMID:32530796).
- Pi [Golgi apparatus] => Pi [cytosol]. transport of Pi (cytosol to Golgi apparatus), no gene assigned. Rhea 32823; MetaNetX MNXR146072.
- phosphatidylinositol-4,5-bisphosphate [cytosol] <=> phosphatidylinositol-4,5-bisphosphate [nucleus]. transport of phosphatidylinositol-4,5-bisphosphate (cytosol to nucleus), no gene assigned. PMID 29937227, 32530796. MetaNetX MNXR102332. Lipid with no transporter: the outer nuclear membrane is continuous with the ER and joins the inner nuclear membrane at the nuclear pores, so the lipid reaches the nuclear envelope and inner nuclear membrane by lateral diffusion in this continuous membrane (PMID:29937227, PMID:32530796).
- 1-phosphatidyl-1D-myo-inositol-4-phosphate [cytosol] <=> 1-phosphatidyl-1D-myo-inositol-4-phosphate [nucleus]. transport of 1-phosphatidyl-1D-myo-inositol-4-phosphate (cytosol to nucleus), no gene assigned. PMID 29937227, 32530796. MetaNetX MNXR102334. Lipid with no transporter: the outer nuclear membrane is continuous with the ER and joins the inner nuclear membrane at the nuclear pores, so the lipid reaches the nuclear envelope and inner nuclear membrane by lateral diffusion in this continuous membrane (PMID:29937227, PMID:32530796).
- 1D-myo-inositol-1,3,4,5,6-pentakisphosphate [cytosol] <=> 1D-myo-inositol-1,3,4,5,6-pentakisphosphate [nucleus]. transport of 1D-myo-inositol-1,3,4,5,6-pentakisphosphate (cytosol to nucleus), no gene assigned. MetaNetX MNXR101557.
- 1D-myo-inositol-1,3,4,6-tetrakisphosphate [cytosol] <=> 1D-myo-inositol-1,3,4,6-tetrakisphosphate [nucleus]. transport of 1D-myo-inositol-1,3,4,6-tetrakisphosphate (cytosol to nucleus), no gene assigned. MetaNetX MNXR101559.
- 1D-myo-inositol-1,4-bisphosphate [cytosol] <=> 1D-myo-inositol-1,4-bisphosphate [nucleus]. transport of 1D-myo-inositol-1,4-bisphosphate (cytosol to nucleus), no gene assigned. MetaNetX MNXR101569.
- myo-inositol-hexakisphosphate [cytosol] <=> myo-inositol-hexakisphosphate [nucleus]. transport of myo-inositol-hexakisphosphate (cytosol to nucleus), no gene assigned. MetaNetX MNXR188415.
- 1D-myo-inositol-bisdiphosphate-tetrakisphosphate [cytosol] <=> 1D-myo-inositol-bisdiphosphate-tetrakisphosphate [nucleus]. transport of 1D-myo-inositol-bisdiphosphate... (cytosol to nucleus), no gene assigned.

Subsystem: Transport reactions